Methionine Metabolism in Lactobacillus acidophilus NCFM
Subsystem of EMBL GEMs Lactobacillus acidophilus NCFM, a genome-scale metabolic model of Lactobacillus acidophilus NCFM. It holds 21 reactions and 9 genes.
The model file names no subsystems; reactions are grouped by the subsystem or pathway that their identifiers have in BiGG, VMH, KEGG or MetaCyc, so a group may be only a fragment of its pathway.

1. Homoserine O trans acetylase (HSERTA), EC 2.3.1.31
   Acetyl-CoA + L-Homoserine ⇌ Coenzyme A + O Acetyl L homoserine  (cytosol)
   Genes: YP_194101.1

2. O acetylhomoserine  thiol  lyase (AHSERL2), EC 2.5.1.49
   Hydrogen sulfide + O Acetyl L homoserine → Acetate + H+ + L-Homocysteine  (cytosol)
   Genes: YP_193965.1

3. Homocysteine S-methyltransferase (HCYSMT), EC 2.1.1.10
   S-Adenosyl-L-methionine + L-Homocysteine → S-Adenosyl-L-homocysteine + H+ + L-Methionine  (cytosol)
   Genes: YP_193884.1

4. S-adenosylhomocysteine nucleosidase (AHCYSNS), EC 3.2.2.9
   S-Adenosyl-L-homocysteine + H2O → Adenine + S-Ribosyl-L-homocysteine  (cytosol)
   Genes: YP_193713.1

5. S-ribosylhomocysteine cleavage enzyme (RHCCE), EC 4.4.1.21
   S-Ribosyl-L-homocysteine → 4,5-dihydroxy-2,3-pentanedione + L-Homocysteine  (cytosol)
   Genes: YP_193957.1 or YP_193966.1

6. 4,5-dihydroxy-2,3-pentanedione cyclization (spontaneous) (DHPTDCs2)
   4,5-dihydroxy-2,3-pentanedione → (2R,4S)-2-methyl-2,4-dihydroxydihydrofuran-3-one  (cytosol)
   Genes: none (spontaneous)

7. (2R,4S)-2-methyl-2,3,3,4-tetrahydroxytetrahydrofuran synthesis (spontaneous) (MTHTHFSs)
   H2O + (2R,4S)-2-methyl-2,4-dihydroxydihydrofuran-3-one → (2R,4S)-2-methyl-2,3,3,4-tetrahydroxytetrahydrofuran  (cytosol)
   Genes: none (spontaneous)

8. METS (METS_1), EC 2.1.1.13
   5-Methyltetrahydrofolate + L-Homocysteine → L-Methionine + 5,6,7,8-Tetrahydrofolate  (cytosol)

9. Methionine adenosyltransferase (METAT), EC 2.5.1.6
   ATP + H2O + L-Methionine → S-Adenosyl-L-methionine + Phosphate + Diphosphate  (cytosol)
   Genes: YP_194467.1

10. Cytosine 5 methyltransferase (CYTOM), EC 2.1.1.37
   S-Adenosyl-L-methionine + Cytosine ⇌ S-Adenosyl-L-homocysteine + H+ + 5-Methylcytosine  (cytosol)

11. Methionine oxidation (spontaneous) (METOX1s)
   Hydrogen peroxide + L-Methionine → H2O + L-Methionine Sulfoxide  (cytosol)
   Genes: none (spontaneous)

12. L-methionine-S-oxide reductase (METSOXR1), EC 1.8.4.14
   L-Methionine Sulfoxide + Reduced thioredoxin → H2O + L-Methionine + Oxidized thioredoxin  (cytosol)
   Genes: YP_194230.1

13. Methionine oxidation 2 (spontaneous) (METOX2s)
   Hydrogen peroxide + L-Methionine → H2O + L-methionine-R-sulfoxide  (cytosol)
   Genes: none (spontaneous)

14. L-methionine-R-sulfoxide reductase (METSOXR2), EC 1.8.4.14
   L-methionine-R-sulfoxide + Reduced thioredoxin → H2O + L-Methionine + Oxidized thioredoxin  (cytosol)
   Genes: YP_194230.1

15. Metb1 (METB1), EC 2.5.1.48
   L-Cysteine + O Acetyl L homoserine → Acetate + L-Cystathionine + H+  (cytosol)
   Genes: YP_193965.1

16. Cystathionine g lyase (CYSTGL), EC 4.4.1.1
   L-Cystathionine + H2O → 2-Oxobutanoate + L-Cysteine + Ammonium  (cytosol)
   Genes: YP_193965.1

17. O-succinylhomoserine lyase (L-cysteine) (SHSL1), EC 2.5.1.48
   L-Cysteine + O-Succinyl-L-homoserine → L-Cystathionine + H+ + Succinate  (cytosol)
   Genes: YP_193965.1

18. Cystathionine b-lyase (CYSTL), EC 4.4.1.8
   L-Cystathionine + H2O → L-Homocysteine + Ammonium + Pyruvate  (cytosol)
   Genes: YP_193642.1

19. Homoserine O-succinyltransferase (HSST), EC 2.3.1.46
   L-Homoserine + Succinyl-CoA → Coenzyme A + O-Succinyl-L-homoserine  (cytosol)
   Genes: YP_194101.1

20. O-succinylhomoserine lyase (H2S) (SHSL2r), EC 2.5.1.48
   Hydrogen sulfide + O-Succinyl-L-homoserine → H+ + L-Homocysteine + Succinate  (cytosol)
   Genes: YP_193965.1

21. O succinylhomoserine lyase  elimination   reversible (SHSL4r), EC 4.2.99.9
   H2O + O-Succinyl-L-homoserine → 2-Oxobutanoate + H+ + Ammonium + Succinate  (cytosol)
   Genes: YP_193965.1